Phosphatidylethanolamine Biosynthesis PE(22:4(7Z,10Z,13Z,16Z)/20:3(5Z,8Z,11Z)) (SMP0167095)

Organism: Rattus norvegicus
Category: Metabolite Pathway / Metabolic
Propagated by homology from SMP0015737

Description:
Phosphatidylethanolamines (PE) are a class of phospholipids that incorporate a phosphoric acid headgroup into a diacylglycerol backbone. They are the second most abundant phospholipid in eukaryotic cell membranes, and contrary to phosphatidylcholine, it is concentrated with phosphatidylserine in the cell membrane's inner leaflet. In Homo sapiens, there exist two phosphatidylethanolamine biosynthesis pathways. In the visualization, all enzymes that are dark green in colour are membrane-localized. The first pathway synthesizes phosphatidylethanolamine from ethanolamine via the Kennedy pathway. First, the cytosol-localized enzyme choline/ethanolamine kinase catalyzes the conversion of choline into phosphocholine. Second, choline-phosphate cytidylyltransferase, localized to the endoplasmic reticulum membrane, catalyzes the conversion of phosphocholine to CDP-choline. Last, choline/ethanolaminephosphotransferase catalyzes phosphatidylcholine biosynthesis from CDP-choline. It requires either magnesium or manganese ions as cofactors. Phosphatidylethanolamine is also synthesized from phosphatidylserine at the mitochondrial inner membrane by phosphatidylserine decarboxylase. Phosphatidylserine, itself, is synthesized using a base-exchange reaction with phosphatidylcholine. This reaction is catalyzed by phosphatidylserine synthase which is located in the endoplasmic reticulum membrane.

References:
PMID 15057822, PMID 15632090, PMID 22673903